Metabolic pathways - Anaeromyxobacter paludicola (part 6 of 6)
KEGG pathway apau01100
Organism: Anaeromyxobacter paludicola (Prokaryotes > Bacteria > Myxococcota > Anaeromyxobacter)
The steps and any description are KEGG's general ones. This genome's genes are matched to them by orthology.

[Further reactions]
NAD+ <=> Nicotinamide. NAD+ + Histone N6-acetyl-L-lysine + H2O <=> Nicotinamide + Histone-L-lysine + O-Acetyl-ADP-ribose + H+ (R10633, EC 2.3.1.286). Catalysed by NAD-dependent protein deacetylase/lipoamidase: cobB (AMPC_24620).
NAD+ <=> Nicotinamide. NAD+ + Protein N6-acetyl-L-lysine + H2O <=> Nicotinamide + Protein lysine + O-Acetyl-ADP-ribose + H+ (R10634, EC 2.3.1.286). Catalysed by NAD-dependent protein deacetylase/lipoamidase: cobB.
NAD+ <=> NADP+. NADPH + NAD+ + H+ <=> NADP+ + NADH + H+ (R13176, EC 7.1.1.1). Catalysed by proton-translocating NAD(P)+ transhydrogenase subunit alpha: AMPC_19300, pntA (AMPC_19310); proton-translocating NAD(P)+ transhydrogenase subunit beta: pntB (AMPC_19290).
dGDP <=> dGTP. dGTP + Pyruvate <=> dGDP + Phosphoenolpyruvate (R01858, EC 2.7.1.40). Catalysed by pyruvate kinase: AMPC_29710.
dGDP <=> dGMP. ATP + dGMP <=> ADP + dGDP (R02090, EC 2.7.4.8). Catalysed by guanylate kinase: gmk.
dCDP <=> dCMP. ATP + dCMP <=> ADP + dCDP (R01665, EC 2.7.4.25). Catalysed by CMP/dCMP kinase: cmk.
Links Enzyme N6-(lipoyl)lysine + 4-Methyl-2-oxopentanoate and [Dihydrolipoyllysine-residue (2-methylpropanoyl)transferase] S-(3-methylbutanoyl)dihydrolipoyllysine. 4-Methyl-2-oxopentanoate + Enzyme N6-(lipoyl)lysine <=> [Dihydrolipoyllysine-residue (2-methylpropanoyl)transferase] S-(3-methylbutanoyl)dihydrolipoyllysine + CO2 (R01702, EC 1.2.4.4). Catalysed by 2-oxoisovalerate dehydrogenase E1 component subunit alpha: bkdA1.
L-Alanine <=> Pyruvate. L-Alanine + NAD+ + H2O <=> Pyruvate + Ammonia + NADH + H+ (R00396, EC 1.4.1.1). Catalysed by alanine dehydrogenase: ald (AMPC_29340).
L-Alanine <=> D-Alanine (R00401, EC 5.1.1.1). Catalysed by alanine racemase: AMPC_06790.
Formate <=> CO2. Formate + NAD+ <=> H+ + CO2 + NADH (R00519, EC 1.17.1.9). Catalysed by formate dehydrogenase major subunit: fdoG_1 (AMPC_04520), AMPC_16220, AMPC_36570, fdoG_2 (AMPC_38340); formate dehydrogenase iron-sulfur subunit: AMPC_36560, fdnH (AMPC_38330); formate dehydrogenase subunit gamma: fdoI (AMPC_38320).
L-Arginine <=> D-Arginine (R00567, EC 5.1.1.10). Catalysed by amino-acid racemase: AMPC_33240.
Indole <=> L-Tryptophan. L-Tryptophan + H2O <=> Indole + Pyruvate + Ammonia (R00673, EC 4.1.99.1). Catalysed by tryptophanase: tnaA (AMPC_39770).
Indole <=> L-Tryptophan. L-Serine + Indole <=> L-Tryptophan + H2O (R00674, EC 4.2.1.20). Catalysed by tryptophan synthase alpha chain: trpA; tryptophan synthase beta chain: trpB_1; tryptophan synthase beta chain: trpB_2.
O-Phospho-L-serine <=> L-Cysteine. O-Phospho-L-serine + Hydrogen sulfide <=> L-Cysteine + Orthophosphate (R07274, EC 2.5.1.47). Catalysed by cysteine synthase: cysK, cysK1.
Thymine <=> Thymidine. Thymidine + Orthophosphate <=> Thymine + 2-Deoxy-D-ribose 1-phosphate (R01570, EC 2.4.2.2). Catalysed by pyrimidine-nucleoside phosphorylase: AMPC_21640; purine/pyrimidine-nucleoside phosphorylase: AMPC_26450.
dTTP <=> dTMP. dTTP + H2O <=> dTMP + Diphosphate (R11323, EC 3.6.1.9, 3.6.1.-). Catalysed by nucleoside triphosphate diphosphatase: mazG; nucleoside triphosphate pyrophosphatase: AMPC_02330.
Thymidine <=> dTMP. dTMP + H2O <=> Thymidine + Orthophosphate (R01569, EC 3.1.3.5). Catalysed by 5'/3'-nucleotidase: surE.
7,8-Diaminononanoate <=> 8-Amino-7-(carboxyamino)nonanoate. 7,8-Diaminononanoate + CO2 <=> 8-Amino-7-(carboxyamino)nonanoate (R12933, EC 6.3.3.3). Catalysed by dethiobiotin synthetase: bioD.
3-Hydroxypimeloyl-CoA <=> 3-Oxopimeloyl-CoA. 3-Hydroxypimeloyl-CoA + NAD+ <=> 3-Oxopimeloyl-CoA + NADH + H+ (R05305, EC 1.1.1.35). Catalysed by 3-hydroxyacyl-CoA dehydrogenase / enoyl-CoA hydratase / 3-hydroxybutyryl-CoA epimerase: fadJ; 3-hydroxyacyl-CoA dehydrogenase: AMPC_32230.
3-Oxopimeloyl-CoA <=> Glutaryl-CoA. 3-Oxopimeloyl-CoA + CoA <=> Glutaryl-CoA + Acetyl-CoA (R05586, EC 2.3.1.16). Catalysed by acetyl-CoA acyltransferase: AMPC_32240, fadI.
Biotin <=> Biotinyl-5'-AMP. ATP + Biotin <=> Diphosphate + Biotinyl-5'-AMP (R01074, EC 6.3.4.15). Catalysed by BirA family transcriptional regulator, biotin operon repressor / biotin---[acetyl-CoA-carboxylase] ligase: birA (AMPC_03480).
Biotinyl-5'-AMP <=> Holo-[carboxylase]. Biotinyl-5'-AMP + Apo-[carboxylase] <=> AMP + Holo-[carboxylase] (R05145, EC 6.3.4.15). Catalysed by BirA family transcriptional regulator, biotin operon repressor / biotin---[acetyl-CoA-carboxylase] ligase: birA.
Urea <=> HCO3-. Urea + 2 H2O <=> HCO3- + 2 Ammonia (R13420, EC 3.5.1.5). Catalysed by urease subunit alpha: ureC (AMPC_04860); urease subunit gamma/beta: ureAB (AMPC_04870).
HCO3- <=> CO2. HCO3- + H+ <=> CO2 + H2O (R10092, EC 4.2.1.1). Catalysed by carbonic anhydrase: AMPC_22180.
Maltose <=> D-Glucose. Amylose + n D-Glucose <=> n Maltose (R05196, EC 2.4.1.25). Catalysed by 4-alpha-glucanotransferase: AMPC_33330.
7,8-Dihydrobiopterin <=> Biopterin. 7,8-Dihydrobiopterin + NADP+ <=> Biopterin + NADPH + H+ (R12644, EC 1.5.1.33). Catalysed by pteridine reductase: ptr1 (AMPC_19040).
Tetrahydrobiopterin <=> Biopterin. Tetrahydrobiopterin + 2 NADP+ <=> Biopterin + 2 NADPH + 2 H+ (R01812, EC 1.5.1.33). Catalysed by pteridine reductase: ptr1.
4a-Hydroxytetrahydrobiopterin <=> Dihydrobiopterin. 4a-Hydroxytetrahydrobiopterin <=> Dihydrobiopterin + H2O (R04734, EC 4.2.1.96). Catalysed by 4a-hydroxytetrahydrobiopterin dehydratase: AMPC_24600.
Tetrahydrobiopterin <=> 7,8-Dihydrobiopterin. Tetrahydrobiopterin + NADP+ <=> 7,8-Dihydrobiopterin + NADPH + H+ (R11765, EC 1.5.1.33). Catalysed by pteridine reductase: ptr1.
3-Dehydrosphinganine <=> Oxidized ceramide. 3-Dehydrosphinganine + Acyl-CoA <=> Oxidized ceramide + CoA (R13552, EC 2.3.1.-). Catalysed by bacterial ceramide synthase: AMPC_34760.
Reduced FMN <=> Prenylated FMNH2. Dimethylallyl phosphate + Reduced FMN <=> Prenylated FMNH2 + Orthophosphate (R11225, EC 2.5.1.129). Catalysed by flavin prenyltransferase: AMPC_32320.
Formaldehyde <=> Formate. Formaldehyde + NAD+ + H2O <=> Formate + NADH + H+ (R00604, EC 1.2.1.46). Catalysed by glutathione-independent formaldehyde dehydrogenase: AMPC_39210.
Propanoate <=> Propanoyl-CoA. ATP + Propanoate + CoA <=> AMP + Diphosphate + Propanoyl-CoA (R00925, EC 6.2.1.1). Catalysed by acetyl-CoA synthetase: AMPC_04610, AMPC_31390, AMPC_36940.
D-Tagatose 6-phosphate <=> D-Tagatose 1,6-bisphosphate. D-Tagatose 6-phosphate + ATP <=> D-Tagatose 1,6-bisphosphate + ADP (R03236, EC 2.7.1.11). Catalysed by ATP-dependent phosphofructokinase / diphosphate-dependent phosphofructokinase: AMPC_22410, pfkA1.
myo-Inositol 4-phosphate <=> myo-Inositol. myo-Inositol 4-phosphate + H2O <=> myo-Inositol + Orthophosphate (R01186, EC 3.1.3.25). Catalysed by myo-inositol-1(or 4)-monophosphatase: hisN.
4-Aminobutyraldehyde <=> 4-Aminobutanoate. 4-Aminobutyraldehyde + NADP+ + H2O <=> 4-Aminobutanoate + NADPH + H+ (R01986, EC 1.2.1.3). Catalysed by aldehyde dehydrogenase (NAD+): AMPC_19070.
4-Aminobutyraldehyde <=> 4-Aminobutanoate. 4-Aminobutyraldehyde + NAD+ + H2O <=> 4-Aminobutanoate + NADH + H+ (R02549, EC 1.2.1.3). Catalysed by aldehyde dehydrogenase (NAD+): AMPC_19070.
3,4-Dihydroxymandelaldehyde <=> 3,4-Dihydroxyphenylethyleneglycol. 3,4-Dihydroxyphenylethyleneglycol + NAD+ <=> 3,4-Dihydroxymandelaldehyde + NADH + H+ (R04880, EC 1.1.1.1). Catalysed by alcohol dehydrogenase: AMPC_38620.
L-Glutamate 5-semialdehyde <=> L-Glutamate. L-Glutamate 5-semialdehyde + NAD+ + H2O <=> L-Glutamate + NADH + H+ (R00245, EC 1.2.1.88). Catalysed by 1-pyrroline-5-carboxylate dehydrogenase: AMPC_29400.
sn-Glycerol 3-phosphate <=> Glycerone phosphate. sn-Glycerol 3-phosphate + NAD+ <=> Glycerone phosphate + NADH + H+ (R00842, EC 1.1.1.94). Catalysed by glycerol-3-phosphate dehydrogenase (NAD(P)+): gpsA (AMPC_32510).
sn-Glycerol 3-phosphate <=> Glycerone phosphate. sn-Glycerol 3-phosphate + NADP+ <=> Glycerone phosphate + NADPH + H+ (R00844, EC 1.1.1.94). Catalysed by glycerol-3-phosphate dehydrogenase (NAD(P)+): gpsA.
sn-Glycerol 3-phosphate <=> Glycerol. ATP + Glycerol <=> ADP + sn-Glycerol 3-phosphate (R00847, EC 2.7.1.30). Catalysed by glycerol kinase: glpK (AMPC_35810).
sn-Glycerol 3-phosphate <=> 1-Acyl-sn-glycerol 3-phosphate. Acyl phosphate + sn-Glycerol 3-phosphate <=> 1-Acyl-sn-glycerol 3-phosphate + Orthophosphate (R12241, EC 2.3.1.275). Catalysed by acyl phosphate:glycerol-3-phosphate acyltransferase: plsY (AMPC_30050).
N-Acetyl-D-glucosamine 6-phosphate <=> N-Acetylmuramic acid 6-phosphate. (R)-Lactate + N-Acetyl-D-glucosamine 6-phosphate <=> N-Acetylmuramic acid 6-phosphate + H2O (R08555, EC 4.2.1.126). Catalysed by N-acetylmuramic acid 6-phosphate etherase: AMPC_12190.
CDP-diacylglycerol <=> Phosphatidylglycerophosphate. CDP-diacylglycerol + sn-Glycerol 3-phosphate <=> CMP + Phosphatidylglycerophosphate (R01801, EC 2.7.8.5). Catalysed by CDP-diacylglycerol---glycerol-3-phosphate 3-phosphatidyltransferase: pgsA (AMPC_19700).
Phosphatidylglycerophosphate <=> Phosphatidylglycerol. Phosphatidylglycerophosphate + H2O <=> Phosphatidylglycerol + Orthophosphate (R02029, EC 3.1.3.27). Catalysed by phosphatidylglycerophosphatase A: AMPC_35570.
D-Glucose 6-phosphate <=> D-Fructose 6-phosphate (R00771, EC 5.3.1.9). Catalysed by glucose-6-phosphate isomerase: pgi.
D-Glucose 6-phosphate <=> 1D-myo-Inositol 3-phosphate (R07324, EC 5.5.1.4). Catalysed by myo-inositol-1-phosphate synthase: AMPC_09320, AMPC_30590.
Cys-Gly <=> Glycine + L-Cysteine. Cys-Gly + H2O <=> L-Cysteine + Glycine (R00899, EC 3.4.11.1). Catalysed by leucyl aminopeptidase: pepA (AMPC_25420).
Glutathione <=> R-S-Glutathione. RX + Glutathione <=> Halide + R-S-Glutathione (R03522, EC 2.5.1.18). Catalysed by glutathione S-transferase: AMPC_26930, yfcF (AMPC_36920).
R-S-Cysteinylglycine <=> S-Substituted L-cysteine. R-S-Cysteinylglycine + H2O <=> S-Substituted L-cysteine + Glycine (R04951, EC 3.4.11.1). Catalysed by leucyl aminopeptidase: pepA.
L-Fuculose 1-phosphate <=> Glycerone phosphate. L-Fuculose 1-phosphate <=> Glycerone phosphate + (S)-Lactaldehyde (R02262, EC 4.1.2.17). Catalysed by L-fuculose-phosphate aldolase: AMPC_25130.
Nitroalkane <=> Nitrite. Ethylnitronate + Oxygen + Reduced FMN <=> Acetaldehyde + Nitrite + FMN + H2O (R00025, EC 1.13.12.16). Catalysed by nitronate monooxygenase: AMPC_22660.
(R)-Malate <=> Pyruvate. (R)-Malate + NAD+ <=> Pyruvate + CO2 + NADH + H+ (R00215, EC 1.1.1.83). Catalysed by tartrate dehydrogenase/decarboxylase / D-malate dehydrogenase: AMPC_31140.
L-Asparagine <=> L-Aspartate. L-Asparagine + H2O <=> L-Aspartate + Ammonia (R00485, EC 3.5.1.1). Catalysed by L-asparaginase / beta-aspartyl-peptidase: AMPC_03670.
L-Asparagine <=> L-Aspartate. ATP + L-Aspartate + L-Glutamine + H2O <=> AMP + Diphosphate + L-Asparagine + L-Glutamate (R00578, EC 6.3.5.4). Catalysed by asparagine synthase (glutamine-hydrolysing): AMPC_39650.
ITP <=> IMP. ITP + H2O <=> IMP + Diphosphate (R00720, EC 3.6.1.66). Catalysed by XTP/dITP diphosphohydrolase: AMPC_37210; nucleoside triphosphate diphosphatase: mazG.
ITP <=> IDP. ATP + IDP <=> ADP + ITP (R00722, EC 2.7.4.6). Catalysed by nucleoside-diphosphate kinase: ndk.
Ethanol <=> Acetaldehyde. Ethanol + NADP+ <=> Acetaldehyde + NADPH + H+ (R00746, EC 1.1.1.2). Catalysed by alcohol dehydrogenase (NADP+): AMPC_01770, mtd (AMPC_19540).
Ethanol <=> Acetaldehyde. Ethanol + NAD+ <=> Acetaldehyde + NADH + H+ (R00754, EC 1.1.1.1). Catalysed by alcohol dehydrogenase: AMPC_38620.
Dolichyl phosphate D-mannose <=> GDP-mannose + Dolichyl phosphate. GDP-mannose + Dolichyl phosphate <=> GDP + Dolichyl phosphate D-mannose (R01009, EC 2.4.1.83). Catalysed by dolichol-phosphate mannosyltransferase: AMPC_02870, AMPC_12780.
Butanal <=> Butanoyl-CoA. Butanal + CoA + NAD+ <=> Butanoyl-CoA + NADH + H+ (R01172, EC 1.2.1.10). Catalysed by acetaldehyde dehydrogenase: mhpF.
Butanoylphosphate <=> Butanoyl-CoA. Butanoyl-CoA + Orthophosphate <=> CoA + Butanoylphosphate (R01174, EC 2.3.1.19). Catalysed by phosphate butyryltransferase: ptb (AMPC_29590).
O-Acetyl-L-homoserine <=> L-Homocysteine. O-Acetyl-L-homoserine + Hydrogen sulfide <=> L-Homocysteine + Acetate (R01287, EC 2.5.1.49). Catalysed by O-acetylhomoserine (thiol)-lyase: cysD_1.
Acyl-[acyl-carrier protein] <=> trans-2,3-Dehydroacyl-[acyl-carrier protein]. Acyl-[acyl-carrier protein] + NADP+ <=> trans-2,3-Dehydroacyl-[acyl-carrier protein] + NADPH + H+ (R01404, EC 1.3.1.10). Catalysed by enoyl-[acyl-carrier protein] reductase I: fabI.
Cob(I)alamin <=> Cobamide coenzyme. ATP + Cob(I)alamin <=> Triphosphate + Cobamide coenzyme (R01492, EC 2.5.1.17). Catalysed by cob(I)alamin adenosyltransferase: AMPC_19020.
Deoxycytidine <=> dCMP. dCMP + H2O <=> Deoxycytidine + Orthophosphate (R01664, EC 3.1.3.5). Catalysed by 5'/3'-nucleotidase: surE.
Butanoylphosphate <=> Butanoic acid. ATP + Butanoic acid <=> ADP + Butanoylphosphate (R01688, EC 2.7.2.7). Catalysed by butyrate kinase: buk (AMPC_29600).
(R)-S-Lactoylglutathione <=> (R)-Lactate. (R)-S-Lactoylglutathione + H2O <=> Glutathione + (R)-Lactate (R01736, EC 3.1.2.6). Catalysed by hydroxyacylglutathione hydrolase: AMPC_19060.
O-Acetyl-L-homoserine <=> L-Homoserine. Acetyl-CoA + L-Homoserine <=> CoA + O-Acetyl-L-homoserine (R01776, EC 2.3.1.31). Catalysed by homoserine O-acetyltransferase/O-succinyltransferase: AMPC_12840.
O-Acetyl-L-homoserine <=> L-Homocysteine. O-Acetyl-L-homoserine + Thiosulfate + Thioredoxin + H+ <=> L-Homocysteine + Sulfite + Thioredoxin disulfide + Acetate (R02026). Catalysed by cystathionine gamma-synthase: AMPC_32600; O-acetylhomoserine (thiol)-lyase: cysD_1.
Imidazole-4-acetaldehyde <=> Imidazole-4-acetate. Imidazole-4-acetaldehyde + NAD+ + H2O <=> Imidazole-4-acetate + NADH + H+ (R04065, EC 1.2.1.3). Catalysed by aldehyde dehydrogenase (NAD+): AMPC_19070.
Nicotinamide-beta-riboside <=> Nicotinamide. Nicotinamide-beta-riboside + Orthophosphate <=> Nicotinamide + alpha-D-Ribose 1-phosphate (R02294, EC 2.4.2.1). Catalysed by purine-nucleoside phosphorylase: deoD.
Nicotinamide-beta-riboside <=> Nicotinamide D-ribonucleotide. Nicotinamide D-ribonucleotide + H2O <=> Nicotinamide-beta-riboside + Orthophosphate (R02323, EC 3.1.3.5). Catalysed by 5'/3'-nucleotidase: surE.
Nicotinamide D-ribonucleotide <=> NAD+. NAD+ + H2O <=> AMP + Nicotinamide D-ribonucleotide (R00103, EC 3.6.1.9). Catalysed by nucleoside triphosphate diphosphatase: mazG.
Deoxycytidine <=> Deoxyuridine. Deoxycytidine + H2O <=> Deoxyuridine + Ammonia (R02485, EC 3.5.4.5). Catalysed by cytidine deaminase: AMPC_21620.
Deoxyuridine <=> dUMP. dUMP + H2O <=> Deoxyuridine + Orthophosphate (R02102, EC 3.1.3.5). Catalysed by 5'/3'-nucleotidase: surE.
Deoxyuridine <=> Uracil. Deoxyuridine + Orthophosphate <=> Uracil + 2-Deoxy-D-ribose 1-phosphate (R02484, EC 2.4.2.2, 2.4.2.1). Catalysed by pyrimidine-nucleoside phosphorylase: AMPC_21640; purine-nucleoside phosphorylase: deoD.
(R)-S-Lactoylglutathione <=> Methylglyoxal. (R)-S-Lactoylglutathione <=> Glutathione + Methylglyoxal (R02530, EC 4.4.1.5). Catalysed by lactoylglutathione lyase: gloA (AMPC_39910).
beta-D-Fructose 6-phosphate <=> alpha-D-Glucose 6-phosphate. alpha-D-Glucose 6-phosphate <=> beta-D-Fructose 6-phosphate (R02740, EC 5.3.1.9). Catalysed by glucose-6-phosphate isomerase: pgi.
2-Deoxy-D-ribose 1-phosphate <=> 2-Deoxy-D-ribose 5-phosphate (R02749, EC 5.4.2.7). Catalysed by phosphopentomutase: AMPC_15710.
2-Deoxy-D-ribose 5-phosphate <=> D-Glyceraldehyde 3-phosphate. 2-Deoxy-D-ribose 5-phosphate <=> D-Glyceraldehyde 3-phosphate + Acetaldehyde (R01066, EC 4.1.2.4). Catalysed by deoxyribose-phosphate aldolase: deoC (AMPC_15720).
3-Oxoacyl-[acyl-carrier protein] <=> (3R)-3-Hydroxyacyl-[acyl-carrier protein]. (3R)-3-Hydroxyacyl-[acyl-carrier protein] + NADP+ <=> 3-Oxoacyl-[acyl-carrier protein] + NADPH + H+ (R02767, EC 1.1.1.100). Catalysed by 3-oxoacyl-[acyl-carrier protein] reductase: fabG_1, fabG_2, AMPC_03410, AMPC_05730.
(3R)-3-Hydroxyacyl-[acyl-carrier protein] <=> trans-2,3-Dehydroacyl-[acyl-carrier protein]. (3R)-3-Hydroxyacyl-[acyl-carrier protein] <=> trans-2,3-Dehydroacyl-[acyl-carrier protein] + H2O (R10208, EC 4.2.1.59). Catalysed by 3-hydroxyacyl-[acyl-carrier-protein] dehydratase: fabZ.
UDP-N-acetylmuramoyl-L-alanine <=> UDP-N-acetylmuramoyl-L-alanyl-D-glutamate. ATP + UDP-N-acetylmuramoyl-L-alanine + D-Glutamate <=> ADP + Orthophosphate + UDP-N-acetylmuramoyl-L-alanyl-D-glutamate (R02783, EC 6.3.2.9). Catalysed by UDP-N-acetylmuramoylalanine--D-glutamate ligase: murD (AMPC_34200).
UDP-N-acetylmuramoyl-L-alanyl-gamma-D-glutamyl-L-lysine <=> UDPMurNAc(oyl-L-Ala-D-gamma-Glu-L-Lys-D-Ala-D-Ala). ATP + UDP-N-acetylmuramoyl-L-alanyl-gamma-D-glutamyl-L-lysine + D-Alanyl-D-alanine <=> ADP + Orthophosphate + UDPMurNAc(oyl-L-Ala-D-gamma-Glu-L-Lys-D-Ala-D-Ala) (R04573, EC 6.3.2.10). Catalysed by UDP-N-acetylmuramoyl-tripeptide--D-alanyl-D-alanine ligase: murF.
UDPMurNAc(oyl-L-Ala-D-gamma-Glu-L-Lys-D-Ala-D-Ala) <=> MurAc(oyl-L-Ala-D-gamma-Glu-L-Lys-D-Ala-D-Ala)-diphospho-undecaprenol. UDPMurNAc(oyl-L-Ala-D-gamma-Glu-L-Lys-D-Ala-D-Ala) + di-trans,poly-cis-Undecaprenyl phosphate <=> UMP + MurAc(oyl-L-Ala-D-gamma-Glu-L-Lys-D-Ala-D-Ala)-diphospho-undecaprenol (R05629, EC 2.7.8.13). Catalysed by phospho-N-acetylmuramoyl-pentapeptide-transferase: mraY.
MurAc(oyl-L-Ala-D-gamma-Glu-L-Lys-D-Ala-D-Ala)-diphospho-undecaprenol <=> Undecaprenyl-diphospho-N-acetylmuramoyl-(N-acetylglucosamine)-L-alanyl-gamma-D-glutamyl-L-lysyl-D-alanyl-D-alanine. MurAc(oyl-L-Ala-D-gamma-Glu-L-Lys-D-Ala-D-Ala)-diphospho-undecaprenol + UDP-N-acetyl-alpha-D-glucosamine <=> Undecaprenyl-diphospho-N-acetylmuramoyl-(N-acetylglucosamine)-L-alanyl-gamma-D-glutamyl-L-lysyl-D-alanyl-D-alanine + UDP (R05662, EC 2.4.1.227). Catalysed by UDP-N-acetylglucosamine--N-acetylmuramyl-(pentapeptide) pyrophosphoryl-undecaprenol N-acetylglucosamine transferase: murG.
XTP <=> Xanthosine 5'-phosphate. XTP + H2O <=> Xanthosine 5'-phosphate + Diphosphate (R02720, EC 3.6.1.66). Catalysed by XTP/dITP diphosphohydrolase: AMPC_37210.
Pantetheine <=> Pantetheine 4'-phosphate. ATP + Pantetheine <=> ADP + Pantetheine 4'-phosphate (R02971, EC 2.7.1.33). Catalysed by type III pantothenate kinase: coaX.
UDP-N-acetylmuramoyl-L-alanine <=> UDP-N-acetylmuramate. ATP + UDP-N-acetylmuramate + L-Alanine <=> ADP + Orthophosphate + UDP-N-acetylmuramoyl-L-alanine (R03193, EC 6.3.2.8). Catalysed by UDP-N-acetylmuramate--alanine ligase: murC (AMPC_34170).
O-Acetyl-L-homoserine <=> L-Cystathionine. O-Acetyl-L-homoserine + L-Cysteine <=> L-Cystathionine + Acetate (R03217, EC 2.5.1.48). Catalysed by cystathionine gamma-synthase: AMPC_32600.
4-Trimethylammoniobutanal <=> 4-Trimethylammoniobutanoate. 4-Trimethylammoniobutanal + NAD+ + H2O <=> 4-Trimethylammoniobutanoate + NADH + H+ (R03283, EC 1.2.1.3). Catalysed by aldehyde dehydrogenase (NAD+): AMPC_19070.
2-Carboxy-2,5-dihydro-5-oxofuran-2-acetate <=> 2-Oxo-2,3-dihydrofuran-5-acetate. 2-Carboxy-2,5-dihydro-5-oxofuran-2-acetate <=> 2-Oxo-2,3-dihydrofuran-5-acetate + CO2 (R03470, EC 4.1.1.44). Catalysed by 4-carboxymuconolactone decarboxylase: AMPC_19670.
2',3'-Cyclic AMP <=> 3'-AMP. 2',3'-Cyclic AMP + H2O <=> 3'-AMP (R03537, EC 3.1.4.16). Catalysed by 2',3'-cyclic-nucleotide 2'-phosphodiesterase: AMPC_14840.
3'-AMP <=> Adenosine. 3'-AMP + H2O <=> Adenosine + Orthophosphate (R01562, EC 3.1.3.6). Catalysed by 5'/3'-nucleotidase: surE.
2',3'-Cyclic UMP <=> 3'-UMP. 2',3'-Cyclic UMP + H2O <=> 3'-UMP (R03538, EC 3.1.4.16). Catalysed by 2',3'-cyclic-nucleotide 2'-phosphodiesterase: AMPC_14840.
3'-UMP <=> Uridine. 3'-UMP + H2O <=> Uridine + Orthophosphate (R01877, EC 3.1.3.6). Catalysed by 5'/3'-nucleotidase: surE.
Carbamate <=> Carbamoyl phosphate. ATP + Carbamate <=> ADP + Carbamoyl phosphate (R01395, EC 6.3.5.5). Catalysed by carbamoyl-phosphate synthase large subunit: carB; carbamoyl-phosphate synthase small subunit: carA.
D-Allose 6-phosphate <=> D-Allulose 6-phosphate (R09030, EC 5.3.1.6). Catalysed by ribose 5-phosphate isomerase B: rpiB.
L-Selenocysteine <=> L-Alanine + Hydrogen selenide. L-Selenocysteine + Reduced acceptor <=> Hydrogen selenide + L-Alanine + Acceptor (R03599, EC 4.4.1.16). Catalysed by cysteine desulfurase / selenocysteine lyase: AMPC_37560.
Hydrogen selenide <=> Selenophosphoric acid. ATP + Hydrogen selenide + H2O <=> AMP + Selenophosphoric acid + Orthophosphate (R03595, EC 2.7.9.3). Catalysed by selenide, water dikinase: selD (AMPC_37180).
Selenophosphoric acid <=> L-Selenocysteinyl-tRNA(Sec). L-Seryl-tRNA(Sec) + Selenophosphoric acid <=> L-Selenocysteinyl-tRNA(Sec) + Orthophosphate (R08219, EC 2.9.1.1). Catalysed by L-seryl-tRNA(Ser) seleniumtransferase: selA (AMPC_32710).
Glutaminyl-tRNA <=> L-Glutamine. ATP + L-Glutamine + tRNA(Gln) <=> AMP + Diphosphate + Glutaminyl-tRNA (R03652, EC 6.1.1.18). Catalysed by glutaminyl-tRNA synthetase: AMPC_01110.
Phylloquinone <=> Phylloquinol. Phylloquinone + NADH + H+ <=> Phylloquinol + NAD+ (R03816, EC 1.6.5.2). Catalysed by NAD(P)H dehydrogenase (quinone): AMPC_30890.
Glutaminyl-tRNA <=> L-Glutamyl-tRNA(Gln). Glutaminyl-tRNA + L-Glutamate + Orthophosphate + ADP <=> L-Glutamyl-tRNA(Gln) + L-Glutamine + ATP + H2O (R03905, EC 6.3.5.7). Catalysed by aspartyl-tRNA(Asn)/glutamyl-tRNA(Gln) amidotransferase subunit A: AMPC_22900, gatA (AMPC_30130); aspartyl-tRNA(Asn)/glutamyl-tRNA(Gln) amidotransferase subunit B: gatB (AMPC_30150); aspartyl-tRNA(Asn)/glutamyl-tRNA(Gln) amidotransferase subunit C: gatC (AMPC_30120).
2',3'-Cyclic CMP <=> 3'-CMP. 2',3'-Cyclic CMP + H2O <=> 3'-CMP (R03929, EC 3.1.4.16). Catalysed by 2',3'-cyclic-nucleotide 2'-phosphodiesterase: AMPC_14840.
3'-CMP <=> Cytidine. 3'-CMP + H2O <=> Cytidine + Orthophosphate (R02370, EC 3.1.3.6). Catalysed by 5'/3'-nucleotidase: surE.
3-Hydroxyisovaleryl-CoA <=> 3-Methylcrotonyl-CoA. 3-Hydroxyisovaleryl-CoA <=> 3-Methylcrotonyl-CoA + H2O (R04137, EC 4.2.1.17). Catalysed by 3-hydroxyacyl-CoA dehydrogenase / enoyl-CoA hydratase / 3-hydroxybutyryl-CoA epimerase: fadJ.
(2S,3S)-3-Hydroxy-2-methylbutanoyl-CoA <=> 2-Methylacetoacetyl-CoA. (2S,3S)-3-Hydroxy-2-methylbutanoyl-CoA + NAD+ <=> 2-Methylacetoacetyl-CoA + NADH + H+ (R04203, EC 1.1.1.35). Catalysed by 3-hydroxyacyl-CoA dehydrogenase / enoyl-CoA hydratase / 3-hydroxybutyryl-CoA epimerase: fadJ.
(2S,3S)-3-Hydroxy-2-methylbutanoyl-CoA <=> 2-Methylbut-2-enoyl-CoA. (2S,3S)-3-Hydroxy-2-methylbutanoyl-CoA <=> 2-Methylbut-2-enoyl-CoA + H2O (R04204, EC 4.2.1.17). Catalysed by 3-hydroxyacyl-CoA dehydrogenase / enoyl-CoA hydratase / 3-hydroxybutyryl-CoA epimerase: fadJ.
2-Methylbut-2-enoyl-CoA <=> (S)-2-Methylbutanoyl-CoA. (S)-2-Methylbutanoyl-CoA + Acceptor <=> 2-Methylbut-2-enoyl-CoA + Reduced acceptor (R03172, EC 1.3.8.1). Catalysed by butyryl-CoA dehydrogenase: mmgC, AMPC_07360, bcd2.
5-Hydroxyindoleacetaldehyde <=> 5-Hydroxyindoleacetate. 5-Hydroxyindoleacetaldehyde + NAD+ + H2O <=> 5-Hydroxyindoleacetate + H+ + NADH (R04903, EC 1.2.1.3). Catalysed by aldehyde dehydrogenase (NAD+): AMPC_19070.
Se-Methyl-L-selenocysteine <=> Methaneselenol. Se-Methyl-L-selenocysteine + H2O <=> Pyruvate + Ammonia + Methaneselenol (R09366, EC 4.4.1.1). Catalysed by cystathionine gamma-lyase: metB.
L-Selenocysteine <=> L-Selenocystathionine. O-Phosphorylhomoserine + L-Selenocysteine <=> L-Selenocystathionine + Orthophosphate (R04944, EC 2.5.1.48). Catalysed by cystathionine gamma-synthase: AMPC_32600.
Selenohomocysteine <=> L-Selenomethionine. Selenohomocysteine + 5-Methyltetrahydropteroyltri-L-glutamate <=> L-Selenomethionine + Tetrahydropteroyltri-L-glutamate (R09365, EC 2.1.1.13). Catalysed by 5-methyltetrahydrofolate--homocysteine methyltransferase: AMPC_28910.
L-Selenomethionine <=> Methaneselenol. L-Selenomethionine + H2O <=> Methaneselenol + Ammonia + 2-Oxobutanoate (R04770, EC 4.4.1.1, 4.4.1.11). Catalysed by cystathionine gamma-lyase: metB; methionine-gamma-lyase: AMPC_24670.
L-Selenomethionine <=> Selenomethionyl-tRNA(Met). ATP + L-Selenomethionine + tRNA(Met) <=> AMP + Diphosphate + Selenomethionyl-tRNA(Met) (R04773, EC 6.1.1.10). Catalysed by methionyl-tRNA synthetase: metG (AMPC_11500).
L-Selenocysteine <=> L-Selenocystathionine. O-Succinyl-L-homoserine + L-Selenocysteine <=> L-Selenocystathionine + Succinate (R04946, EC 2.5.1.48). Catalysed by cystathionine gamma-synthase: AMPC_32600.
2',3'-Cyclic GMP <=> Guanosine 3'-phosphate. 2',3'-Cyclic GMP + H2O <=> Guanosine 3'-phosphate (R05135, EC 3.1.4.16). Catalysed by 2',3'-cyclic-nucleotide 2'-phosphodiesterase: AMPC_14840.
Guanosine 3'-phosphate <=> Guanosine. Guanosine 3'-phosphate + H2O <=> Guanosine + Orthophosphate (R02148, EC 3.1.3.6). Catalysed by 5'/3'-nucleotidase: surE.
trans-3-Chloroacrylic acid <=> trans-3-Chloroallyl aldehyde. trans-3-Chloroallyl aldehyde + H2O <=> trans-3-Chloroacrylic acid + 2 H+ (R05237, EC 1.2.1.3). Catalysed by aldehyde dehydrogenase (NAD+): AMPC_19070.
trans-3-Chloroallyl aldehyde <=> trans-3-Chloro-2-propene-1-ol. trans-3-Chloro-2-propene-1-ol + NAD+ <=> trans-3-Chloroallyl aldehyde + NADH + H+ (R05233, EC 1.1.1.1). Catalysed by alcohol dehydrogenase: AMPC_38620.
cis-3-Chloroacrylic acid <=> cis-3-Chloroallyl aldehyde. cis-3-Chloroallyl aldehyde + H2O <=> cis-3-Chloroacrylic acid + 2 H+ (R05238, EC 1.2.1.3). Catalysed by aldehyde dehydrogenase (NAD+): AMPC_19070.
cis-3-Chloroallyl aldehyde <=> cis-3-Chloro-2-propene-1-ol. cis-3-Chloro-2-propene-1-ol + NAD+ <=> cis-3-Chloroallyl aldehyde + NADH + H+ (R05234, EC 1.1.1.1). Catalysed by alcohol dehydrogenase: AMPC_38620.
Chloroacetic acid <=> Chloroacetaldehyde. Chloroacetaldehyde + NAD+ + H2O <=> Chloroacetic acid + NADH + H+ (R05286, EC 1.2.1.3). Catalysed by aldehyde dehydrogenase (NAD+): AMPC_19070.
Chloroacetic acid <=> Glycolate. Chloroacetic acid + H2O <=> Glycolate + Hydrochloric acid (R05287, EC 3.8.1.2). Catalysed by 2-haloacid dehalogenase: AMPC_18460.
L-Allothreonine <=> Glycine. L-Allothreonine <=> Glycine + Acetaldehyde (R06171, EC 4.1.2.48). Catalysed by threonine aldolase: ltaE.
(R,R)-Tartaric acid <=> 2-Hydroxy-3-oxosuccinate. (R,R)-Tartaric acid + NAD+ <=> 2-Hydroxy-3-oxosuccinate + NADH + H+ (R06180, EC 1.1.1.93). Catalysed by tartrate dehydrogenase/decarboxylase / D-malate dehydrogenase: AMPC_31140.
Propan-2-ol <=> Acetone. Propan-2-ol + NAD+ <=> Acetone + NADH + H+ (R10703, EC 1.1.1.-). Catalysed by alcohol dehydrogenase: AMPC_35140.
(S)-2-Aminobutanoate <=> 2-Oxobutanoate. (S)-2-Aminobutanoate + 2-Oxoglutarate <=> 2-Oxobutanoate + L-Glutamate (R10991, EC 2.6.1.42). Catalysed by branched-chain amino acid aminotransferase: ilvE.
(S)-2-Aminobutanoate <=> gamma-L-Glutamyl-L-2-aminobutyrate. ATP + L-Glutamate + (S)-2-Aminobutanoate <=> ADP + Orthophosphate + gamma-L-Glutamyl-L-2-aminobutyrate (R10993, EC 6.3.2.2). Catalysed by glutamate---cysteine ligase: gshA.
Acyl-[acyl-carrier protein] <=> Acyl phosphate. Acyl-[acyl-carrier protein] + Orthophosphate <=> Acyl phosphate + Acyl-carrier protein (R12240, EC 2.3.1.274). Catalysed by phosphate acyltransferase: plsX (AMPC_00270).
Acyl-[acyl-carrier protein] + Malonyl-[acyl-carrier protein] <=> 3-Oxoacyl-[acyl-carrier protein] + CO2 + Acyl-carrier protein (R02768, EC 2.3.1.179). Catalysed by 3-oxoacyl-[acyl-carrier-protein] synthase II: fabF-2.
Magnesium protoporphyrin monomethyl ester + S-Adenosyl-L-methionine + H2O <=> 13(1)-Hydroxy-magnesium-protoporphyrin IX 13-monomethyl ester + 5'-Deoxyadenosine + L-Methionine (R06268, EC 1.21.98.3). Catalysed by anaerobic magnesium-protoporphyrin IX monomethyl ester cyclase: AMPC_36870.
13(1)-Hydroxy-magnesium-protoporphyrin IX 13-monomethyl ester + S-Adenosyl-L-methionine <=> 13(1)-Oxo-magnesium-protoporphyrin IX 13-monomethyl ester + 5'-Deoxyadenosine + L-Methionine (R06269, EC 1.21.98.3). Catalysed by anaerobic magnesium-protoporphyrin IX monomethyl ester cyclase: AMPC_36870.
13(1)-Oxo-magnesium-protoporphyrin IX 13-monomethyl ester + S-Adenosyl-L-methionine <=> Divinylprotochlorophyllide + 5'-Deoxyadenosine + L-Methionine (R06270, EC 1.21.98.3). Catalysed by anaerobic magnesium-protoporphyrin IX monomethyl ester cyclase: AMPC_36870.

[Other genes on the map]
AMPC_07760: hypothetical protein [K00507; EC 1.14.19.1]
atpB2 (AMPC_28110): ATP synthase subunit a 2 [K02108]
AMPC_28100: hypothetical protein [K02110]
atpA_2 (AMPC_28190): ATP synthase subunit alpha [K02111; EC 7.1.2.2, 7.2.2.1]
atpD_2 (AMPC_28170): ATP synthase subunit beta [K02112; EC 7.1.2.2, 7.2.2.1]
atpC (AMPC_28160): ATP synthase epsilon chain [K02114]
atpG (AMPC_28180): ATP synthase gamma chain [K02115]
atpA_1 (AMPC_12880): V-type ATP synthase alpha chain [K02117; EC 7.1.2.2, 7.2.2.1]
atpB (AMPC_12870): V-type ATP synthase beta chain [K02118]
atpD_1 (AMPC_12860): V-type ATP synthase subunit D [K02120]
AMPC_12920: hypothetical protein [K02124]
AMPC_36380: cytochrome c oxidase subunit 1 [K02274; EC 7.1.1.9]
AMPC_36370: cytochrome c oxidase subunit 2 [K02275; EC 7.1.1.9]
AMPC_36390: cytochrome c oxidase subunit III [K02276; EC 7.1.1.9]
AMPC_12720: lipopolysaccharide heptosyltransferase II [K02843; EC 2.4.99.24]
ftsI (AMPC_34240): penicillin-binding protein [K03587; EC 3.4.16.4]
AMPC_06020: hypothetical protein [K03814; EC 2.4.99.28]
ndh (AMPC_22880): NADH dehydrogenase [K03885; EC 1.6.5.9]
AMPC_16840: fatty acid desaturase [K22769; EC 1.14.19.-]
AMPC_34750: ceramide reductase [K28561; EC 1.-.-.-]

[Modules complete in this genome]
Valine/isoleucine biosynthesis, pyruvate => valine / 2-oxobutanoate => isoleucine (M00019)
Cysteine biosynthesis, serine => cysteine (M00021)
Tryptophan biosynthesis, chorismate => tryptophan (M00023)
C10-C20 isoprenoid biosynthesis, bacteria (M00364)
Histidine biosynthesis, PRPP => histidine (M00026)
Adenine ribonucleotide biosynthesis, IMP => ADP,ATP (M00049)
Guanine ribonucleotide biosynthesis, IMP => GDP,GTP (M00050)
Pyrimidine ribonucleotide biosynthesis, UMP => UDP/UTP,CDP/CTP (M00052)
beta-Oxidation, acyl-CoA synthesis (M00086)
CMP-KDO biosynthesis, ribulose-5P => CMP-KDO (M00063)
Cysteine biosynthesis, homocysteine + serine => cysteine (M00338)
Citrate cycle, first carbon oxidation, oxaloacetate => 2-oxoglutarate (M00010)
Glyoxylate cycle (M00012)
Glycolysis, core module involving three-carbon compounds (M00002)
Pentose phosphate pathway (Pentose phosphate cycle) (M00004)
PRPP biosynthesis, ribose-5P => PRPP (M00005)
Pentose phosphate pathway, oxidative phase, glucose-6P => ribulose-5P (M00006)
Pantothenate biosynthesis, valine/L-aspartate => pantothenate (M00119)
Pentose phosphate pathway, non-oxidative phase, fructose-6P => ribose-5P (M00007)
Proline biosynthesis, glutamate => proline (M00015)
Lysine biosynthesis, succinyl-DAP pathway, aspartate => lysine (M00016)
Coenzyme A biosynthesis, pantothenate => CoA (M00120)
Biotin biosynthesis, pimeloyl-ACP/CoA => biotin (M00123)
Cytochrome c oxidase, prokaryotes (M00155)
Glycine cleavage system (M00621)
Trehalose biosynthesis, D-glucose-1P => trehalose (M00565)
Isoleucine biosynthesis, threonine => 2-oxobutanoate => isoleucine (M00570)
Pimeloyl-ACP biosynthesis, BioC-BioH pathway, malonyl-ACP => pimeloyl-ACP (M00572)
Leucine biosynthesis, 2-oxoisovalerate => 2-oxoisocaproate (M00432)
Fatty acid biosynthesis, initiation (M00082)
Fatty acid biosynthesis, elongation (M00083)
Pyruvate oxidation, pyruvate => acetyl-CoA (M00307)
CAM (Crassulacean acid metabolism), light (M00169)
Nitrogen fixation, nitrogen => ammonia (M00175)
Arginine biosynthesis, ornithine => arginine (M00844)
dTDP-L-Rha biosynthesis, Glc-1P => dTDP-L-Rha (M00793)
Glycogen biosynthesis, glucose-1P => glycogen/starch (M00854)
Molybdenum cofactor biosynthesis, GTP => molybdenum cofactor (M00880)
UDP-GlcNAc biosynthesis, prokaryotes, Fru-6P => UDP-GlcNAc (M00909)
UDP-MurNAc biosynthesis, Fru-6P => UDP-MurNAc (M00995)
GDP-L-Fuc biosynthesis, GDP-Man => GDP-L-Fuc (M01016)
GDP-DDmanHep biosynthesis, sedoheptulose-7P => GDP-DDmanHep (M01028)
PreQ1 biosynthesis, GTP => 7-Aminomethyl-7-deazaguanine (M00988)
UDP-GlcA/GalA biosynthesis, UDP-Glc => UDP-GlcA => UDP-GalA (M00999)
